One subsystem of AGORA2 Escherichia coli IAI39, a genome-scale metabolic model of Escherichia coli IAI39, version 2.01: 4 reactions and 6 genes.

reaction | equation | compartment | EC | gene rule | PMID
4 hydroxybenzoate carboxy lyase phenol forming | 4-hydroxybenzoate + H+ ⇌ CO2 + Phenol | cytosol | - | ECIAI39_4625 or YP_002410489.1 | -
4-Nitrophenyl phosphate phosphohydrolase | 4-nitrophenyl phosphate(2-) + H2O → H+ + phosphate + 4-Hydroxynitrobenzene, p-Nitrophenol | cytosol | 3.1.3.1, 3.1.3.2, 3.1.3.41 | ECIAI39_0298 or YP_002406341.1 | -
ATP:anthranilate N-adenylyltransferase | anthranilate + ATP ⇌ N-Adenylylanthranilate + Diphosphate | cytosol | - | ECIAI39_0169 | -
Acylamide aminohydrolase | Benzamide + H2O → benzoate + Ammonium | cytosol | 3.5.1.4 | ECIAI39_0433 | -

Subsystem: Aminobenzoate degradation